# Metabolic pathways - Brevundimonas diminuta (part 6 of 7)
KEGG pathway bdm01100
Organism: Brevundimonas diminuta (Prokaryotes > Bacteria > Alphaproteobacteria > Brevundimonas)
Derived from the reference map by orthology, which does not show that the pathway is active here.

Further reactions
- Itaconate <=> Itaconyl-CoA. ATP + Itaconate + CoA <=> ADP + Orthophosphate + Itaconyl-CoA (R02404, EC 6.2.1.5). Catalysed by succinyl-CoA synthetase alpha subunit: sucD; succinyl-CoA synthetase beta subunit: EQG53_03410.
- Itaconate <=> Itaconyl-CoA. Succinyl-CoA + Itaconate <=> Succinate + Itaconyl-CoA (R02407, EC 2.8.3.-). Catalysed by itaconate CoA-transferase: EQG53_06050.
- GTP <=> GMP. GTP + H2O <=> GMP + Diphosphate (R00426, EC 3.6.1.9). Catalysed by nucleoside triphosphate diphosphatase: EQG53_11645.
- GTP <=> Guanosine 3'-diphosphate 5'-triphosphate. ATP + GTP <=> AMP + Guanosine 3'-diphosphate 5'-triphosphate (R00429, EC 2.7.6.5). Catalysed by GTP diphosphokinase / guanosine-3',5'-bis(diphosphate) 3'-diphosphatase: EQG53_14330.
- Guanosine 3'-diphosphate 5'-triphosphate <=> Guanosine 3',5'-bis(diphosphate). Guanosine 3'-diphosphate 5'-triphosphate + H2O <=> Guanosine 3',5'-bis(diphosphate) + Orthophosphate (R03409, EC 3.6.1.11, 3.6.1.40). Catalysed by exopolyphosphatase / guanosine-5'-triphosphate,3'-diphosphate pyrophosphatase: EQG53_14450, EQG53_14950.
- Guanosine 3',5'-bis(diphosphate) <=> GDP. Guanosine 3',5'-bis(diphosphate) + H2O <=> GDP + Diphosphate (R00336, EC 3.1.7.2). Catalysed by GTP diphosphokinase / guanosine-3',5'-bis(diphosphate) 3'-diphosphatase: EQG53_14330.
- GDP <=> GTP. GTP + Pyruvate <=> GDP + Phosphoenolpyruvate (R00430, EC 2.7.1.40). Catalysed by pyruvate kinase: pyk.
- Guanine <=> GMP. GMP + Diphosphate <=> Guanine + 5-Phospho-alpha-D-ribose 1-diphosphate (R01229, EC 2.4.2.8). Catalysed by hypoxanthine phosphoribosyltransferase: EQG53_01610.
- Xanthine <=> Xanthosine 5'-phosphate. Xanthosine 5'-phosphate + Diphosphate <=> Xanthine + 5-Phospho-alpha-D-ribose 1-diphosphate (R02142, EC 2.4.2.8). Catalysed by hypoxanthine phosphoribosyltransferase: EQG53_01610.
- Xanthosine 5'-phosphate <=> Xanthosine. Xanthosine 5'-phosphate + H2O <=> Xanthosine + Orthophosphate (R02719, EC 3.1.3.5). Catalysed by 5'/3'-nucleotidase: surE.
- dGTP <=> dGMP. dGTP + H2O <=> dGMP + Diphosphate (R01855, EC 3.6.1.-). Catalysed by XTP/dITP diphosphohydrolase: rdgB (EQG53_03830).
- dGTP <=> Deoxyguanosine. dGTP + H2O <=> Deoxyguanosine + Triphosphate (R01856, EC 3.1.5.1). Catalysed by dGTPase: EQG53_07065.
- Deoxyguanosine <=> dGMP. dGMP + H2O <=> Deoxyguanosine + Orthophosphate (R01968, EC 3.1.3.5, 3.1.3.89). Catalysed by 5'/3'-nucleotidase: surE; 5'-nucleotidase: EQG53_08745.
- Dihydrofolate <=> Folate. Dihydrofolate + NAD+ <=> Folate + NADH + H+ (R02235, EC 1.5.1.3). Catalysed by dihydrofolate reductase: EQG53_12820.
- Folate <=> Tetrahydrofolate. Tetrahydrofolate + 2 NAD+ <=> Folate + 2 NADH + 2 H+ (R00937, EC 1.5.1.3). Catalysed by dihydrofolate reductase: EQG53_12820.
- Folinic acid <=> 5,10-Methenyltetrahydrofolate. ATP + Folinic acid + H+ <=> ADP + Orthophosphate + 5,10-Methenyltetrahydrofolate (R02301, EC 6.3.3.2). Catalysed by 5-formyltetrahydrofolate cyclo-ligase: EQG53_16395.
- Tetrahydrofolate <=> 10-Formyltetrahydrofolate. L-Methionyl-tRNA + 10-Formyltetrahydrofolate <=> Tetrahydrofolate + N-Formylmethionyl-tRNA (R03940, EC 2.1.2.9). Catalysed by methionyl-tRNA formyltransferase: EQG53_01455.
- Tetrahydrofolate <=> 5,10-Methenyltetrahydrofolate. 5'-Phosphoribosylglycinamide + 5,10-Methenyltetrahydrofolate + H2O <=> 5'-Phosphoribosyl-N-formylglycinamide + Tetrahydrofolate (R04326, EC 2.1.2.2). Catalysed by phosphoribosylglycinamide formyltransferase 1: EQG53_14470.
- Folate <=> Tetrahydrofolate. Tetrahydrofolate + 2 NADP+ <=> Folate + 2 NADPH + 2 H+ (R00940, EC 1.5.1.3). Catalysed by dihydrofolate reductase: EQG53_12820.
- Dihydrofolate <=> Folate. Dihydrofolate + NADP+ <=> Folate + NADPH + H+ (R02236, EC 1.5.1.3). Catalysed by dihydrofolate reductase: EQG53_12820.
- L-Methionine <=> Methanethiol. O-Acetyl-L-homoserine + Methanethiol <=> L-Methionine + Acetate (R00651, EC 2.5.1.49). Catalysed by O-acetylhomoserine (thiol)-lyase: EQG53_15270.
- Thiosulfate <=> Sulfite. Thiosulfate + Cyanide ion <=> Sulfite + Thiocyanate (R01931, EC 2.8.1.1). Catalysed by thiosulfate/3-mercaptopyruvate sulfurtransferase: sseA.
- AMP <=> Adenine. AMP + H2O <=> Adenine + D-Ribose 5-phosphate (R00182, EC 3.2.2.4). Catalysed by AMP nucleosidase: EQG53_02985.
- Adenosine <=> Adenine. Adenosine + Orthophosphate <=> Adenine + alpha-D-Ribose 1-phosphate (R01561, EC 2.4.2.1). Catalysed by purine-nucleoside/S-methyl-5'-thioadenosine phosphorylase / adenosine deaminase: pgeF.
- ATP <=> AMP. ATP + H2O <=> AMP + Diphosphate (R00087, EC 3.6.1.9). Catalysed by nucleoside triphosphate diphosphatase: EQG53_11645.
- dATP <=> dADP. dATP + Pyruvate <=> dADP + Phosphoenolpyruvate (R01138, EC 2.7.1.40). Catalysed by pyruvate kinase: pyk.
- dADP <=> dAMP. ATP + dAMP <=> ADP + dADP (R01547, EC 2.7.4.3). Catalysed by adenylate kinase: EQG53_09175.
- dAMP <=> Deoxyadenosine. dAMP + H2O <=> Deoxyadenosine + Orthophosphate (R02088, EC 3.1.3.5, 3.1.3.89). Catalysed by 5'/3'-nucleotidase: surE; 5'-nucleotidase: EQG53_08745.
- L-Methionine <=> Methanethiol. L-Methionine + H2O <=> Methanethiol + Ammonia + 2-Oxobutanoate (R00654, EC 4.4.1.11). Catalysed by methionine-gamma-lyase: EQG53_03235.
- L-Methionine <=> L-Methionine S-oxide. L-Methionine + Thioredoxin disulfide + H2O <=> L-Methionine S-oxide + Thioredoxin (R02025, EC 1.8.4.14). Catalysed by L-methionine (R)-S-oxide reductase: EQG53_16730.
- Cob(I)yrinate a,c diamide <=> Adenosyl cobyrinate a,c diamide. Cob(I)yrinate a,c diamide + ATP <=> Adenosyl cobyrinate a,c diamide + Triphosphate (R05220, EC 2.5.1.17). Catalysed by cob(I)alamin adenosyltransferase: EQG53_01920; cob(I)alamin adenosyltransferase: cobO.
- Hypoxanthine <=> Adenine. Adenine + H2O <=> Hypoxanthine + Ammonia (R01244, EC 3.5.4.2). Catalysed by adenine deaminase: EQG53_07160.
- IMP <=> Hypoxanthine. IMP + Diphosphate <=> Hypoxanthine + 5-Phospho-alpha-D-ribose 1-diphosphate (R01132, EC 2.4.2.8). Catalysed by hypoxanthine phosphoribosyltransferase: EQG53_01610.
- Dimethylallyl diphosphate <=> tRNA containing 6-isopentenyladenosine. Dimethylallyl diphosphate + tRNA adenine <=> Diphosphate + tRNA containing 6-isopentenyladenosine (R01122, EC 2.5.1.75). Catalysed by tRNA dimethylallyltransferase: miaA (EQG53_12840).
- 3-Methyl-2-oxobutanoic acid <=> L-Valine. L-Valine + H2O + NAD+ <=> 3-Methyl-2-oxobutanoic acid + Ammonia + NADH + H+ (R01434, EC 1.4.1.9). Catalysed by leucine dehydrogenase: EQG53_08000.
- 3-Methyl-2-oxobutanoic acid <=> [Dihydrolipoyllysine-residue (2-methylpropanoyl)transferase] S-(2-methylpropanoyl)dihydrolipoyllysine. 3-Methyl-2-oxobutanoic acid + Enzyme N6-(lipoyl)lysine <=> [Dihydrolipoyllysine-residue (2-methylpropanoyl)transferase] S-(2-methylpropanoyl)dihydrolipoyllysine + CO2 (R01701, EC 1.2.4.4). Catalysed by 2-oxoisovalerate dehydrogenase E1 component subunit alpha: EQG53_01690; 2-oxoisovalerate dehydrogenase E1 component subunit beta: EQG53_01695.
- 2-Oxobutanoate <=> 2-(alpha-Hydroxypropyl)thiamine diphosphate. 2-Oxobutanoate + Thiamin diphosphate <=> 2-(alpha-Hydroxypropyl)thiamine diphosphate + CO2 (R10996, EC 1.2.4.4). Catalysed by 2-oxoisovalerate dehydrogenase E1 component subunit alpha: EQG53_01690; 2-oxoisovalerate dehydrogenase E1 component subunit beta: EQG53_01695.
- 2-(alpha-Hydroxypropyl)thiamine diphosphate <=> Enzyme N6-(S-propyldihydrolipoyl)lysine. 2-(alpha-Hydroxypropyl)thiamine diphosphate + Enzyme N6-(lipoyl)lysine <=> Enzyme N6-(S-propyldihydrolipoyl)lysine + Thiamin diphosphate (R10997, EC 1.2.4.4). Catalysed by 2-oxoisovalerate dehydrogenase E1 component subunit alpha: EQG53_01690; 2-oxoisovalerate dehydrogenase E1 component subunit beta: EQG53_01695.
- (S)-3-Methyl-2-oxopentanoic acid <=> L-Isoleucine. L-Isoleucine + NAD+ + H2O <=> (S)-3-Methyl-2-oxopentanoic acid + Ammonia + NADH + H+ (R02196, EC 1.4.1.9). Catalysed by leucine dehydrogenase: EQG53_08000.
- (S)-3-Methyl-2-oxopentanoic acid <=> [Dihydrolipoyllysine-residue (2-methylpropanoyl)transferase] S-(2-methylbutanoyl)dihydrolipoyllysine. (S)-3-Methyl-2-oxopentanoic acid + Enzyme N6-(lipoyl)lysine <=> [Dihydrolipoyllysine-residue (2-methylpropanoyl)transferase] S-(2-methylbutanoyl)dihydrolipoyllysine + CO2 (R04225, EC 1.2.4.4). Catalysed by 2-oxoisovalerate dehydrogenase E1 component subunit alpha: EQG53_01690; 2-oxoisovalerate dehydrogenase E1 component subunit beta: EQG53_01695.
- (S)-2-Methylbutanoyl-CoA <=> [Dihydrolipoyllysine-residue (2-methylpropanoyl)transferase] S-(2-methylbutanoyl)dihydrolipoyllysine. (S)-2-Methylbutanoyl-CoA + Enzyme N6-(dihydrolipoyl)lysine <=> CoA + [Dihydrolipoyllysine-residue (2-methylpropanoyl)transferase] S-(2-methylbutanoyl)dihydrolipoyllysine (R03174, EC 2.3.1.168). Catalysed by 2-oxoisovalerate dehydrogenase E2 component (dihydrolipoyl transacylase): EQG53_01700.
- D-Fructose <=> D-Fructose 6-phosphate. ATP + D-Fructose <=> ADP + D-Fructose 6-phosphate (R00760, EC 2.7.1.4). Catalysed by fructokinase: EQG53_16735.
- D-Fructose 1-phosphate <=> Glycerone phosphate. D-Fructose 1-phosphate <=> Glycerone phosphate + D-Glyceraldehyde (R02568, EC 4.1.2.13). Catalysed by fructose-bisphosphate aldolase, class II: EQG53_16455.
- D-Mannose <=> D-Mannose 6-phosphate. Protein N(pi)-phospho-L-histidine + D-Mannose <=> Protein histidine + D-Mannose 6-phosphate (R02630, EC 2.7.1.191). Catalysed by mannose PTS system EIIA component: EQG53_05125.
- beta-D-Glucose <=> beta-D-Glucose 6-phosphate. ATP + beta-D-Glucose <=> ADP + beta-D-Glucose 6-phosphate (R01600, EC 2.7.1.2). Catalysed by glucokinase: glk.
- CTP <=> CMP. CTP + H2O <=> CMP + Diphosphate (R00515, EC 3.6.1.9, 3.6.1.-). Catalysed by nucleoside triphosphate diphosphatase: EQG53_11645; nucleoside triphosphate pyrophosphatase: maf (EQG53_04010), maf (EQG53_08920).
- CMP <=> Cytidine. CMP + H2O <=> Cytidine + Orthophosphate (R00511, EC 3.1.3.5). Catalysed by 5'/3'-nucleotidase: surE.
- CMP <=> Cytidine. ATP + Cytidine <=> ADP + CMP (R00513, EC 2.7.1.48). Catalysed by uridine kinase: EQG53_11235.
- CMP <=> Cytidine. UTP + Cytidine <=> UDP + CMP (R00516). Catalysed by uridine kinase: EQG53_11235.
- CMP <=> Cytidine. GTP + Cytidine <=> GDP + CMP (R00517, EC 2.7.1.48). Catalysed by uridine kinase: EQG53_11235.
- CMP <=> Cytidine. dATP + Cytidine <=> dADP + CMP (R01548). Catalysed by uridine kinase: EQG53_11235.
- CMP <=> Cytidine. dGTP + Cytidine <=> dGDP + CMP (R02091). Catalysed by uridine kinase: EQG53_11235.
- CMP <=> Cytidine. dCTP + Cytidine <=> dCDP + CMP (R02371). Catalysed by uridine kinase: EQG53_11235.
- CMP <=> Cytidine. dUTP + Cytidine <=> dUDP + CMP (R02372). Catalysed by uridine kinase: EQG53_11235.
- CDP <=> CMP. ATP + CMP <=> ADP + CDP (R00512, EC 2.7.4.25). Catalysed by CMP/dCMP kinase: EQG53_17450.
- dCTP <=> dUTP. dCTP + H2O <=> dUTP + Ammonia (R02325, EC 3.5.4.13). Catalysed by dCTP deaminase: EQG53_02855.
- dUDP <=> dUMP. ATP + dUMP <=> ADP + dUDP (R02098, EC 2.7.4.9). Catalysed by dTMP kinase: EQG53_11770.
- D-Lysine <=> 6-Amino-2-oxohexanoate. D-Lysine + 2-Oxo acid <=> 6-Amino-2-oxohexanoate + D-Amino acid (R02851, EC 2.6.1.21). Catalysed by D-alanine transaminase: EQG53_11620.
- L-Serine <=> L-Cysteine. L-Serine + Hydrogen sulfide <=> L-Cysteine + H2O (R00891, EC 4.2.1.22). Catalysed by cystathionine beta-synthase: EQG53_09490.
- L-Serine <=> 5,10-Methylenetetrahydromethanopterin. L-Serine + 5,6,7,8-Tetrahydromethanopterin <=> 5,10-Methylenetetrahydromethanopterin + Glycine + H2O (R09099, EC 2.1.2.1). Catalysed by glycine hydroxymethyltransferase: EQG53_01425, EQG53_10990.
- N-Acetyl-D-glucosamine <=> N-Acetyl-alpha-D-glucosamine 1-phosphate. N-Acetyl-D-glucosamine + ATP <=> N-Acetyl-alpha-D-glucosamine 1-phosphate + ADP (R08968, EC 2.7.1.162, 2.7.1.-). Catalysed by N-acetylmuramate 1-kinase: EQG53_03015.
- Chitobiose <=> N-Acetyl-D-glucosamine. Chitobiose + H2O <=> 2 N-Acetyl-D-glucosamine (R00022, EC 3.2.1.52). Catalysed by beta-N-acetylhexosaminidase: EQG53_07075.
- Uroporphyrinogen I <=> Coproporphyrinogen I. Uroporphyrinogen I <=> Coproporphyrinogen I + 4 CO2 (R04972, EC 4.1.1.37). Catalysed by uroporphyrinogen decarboxylase: EQG53_04020.
- Heme <=> Heme O. Heme + H2O + trans,trans-Farnesyl diphosphate <=> Heme O + Diphosphate (R07411, EC 2.5.1.141). Catalysed by heme o synthase: EQG53_17375.
- Heme O <=> Heme A. Heme O + H2O + 2 Acceptor <=> Heme A + 2 Reduced acceptor (R07412, EC 1.17.99.9). Catalysed by heme a synthase: EQG53_13785.
- Hydroxyproline <=> L-1-Pyrroline-3-hydroxy-5-carboxylate. Hydroxyproline + NAD+ <=> L-1-Pyrroline-3-hydroxy-5-carboxylate + NADH + H+ (R03291, EC 1.5.1.2). Catalysed by pyrroline-5-carboxylate reductase: EQG53_07940.
- Hydroxyproline <=> L-1-Pyrroline-3-hydroxy-5-carboxylate. Hydroxyproline + NADP+ <=> L-1-Pyrroline-3-hydroxy-5-carboxylate + NADPH + H+ (R03293, EC 1.5.1.2). Catalysed by pyrroline-5-carboxylate reductase: EQG53_07940.
- alpha-D-Ribose 1-phosphate <=> D-Ribose 5-phosphate (R01057, EC 5.4.2.2). Catalysed by phosphomannomutase / phosphoglucomutase: EQG53_03225.
- UMP <=> UTP. UTP + H2O <=> UMP + Diphosphate (R00662, EC 3.6.1.9, 3.6.1.-). Catalysed by nucleoside triphosphate diphosphatase: EQG53_11645; nucleoside triphosphate pyrophosphatase: maf.
- UMP <=> Uridine. UMP + H2O <=> Uridine + Orthophosphate (R00963, EC 3.1.3.5). Catalysed by 5'/3'-nucleotidase: surE.
- UMP <=> Uridine. UTP + Uridine <=> UDP + UMP (R00967). Catalysed by uridine kinase: EQG53_11235.
- UMP <=> Uridine. GTP + Uridine <=> GDP + UMP (R00968, EC 2.7.1.48). Catalysed by uridine kinase: EQG53_11235.
- UMP <=> Uridine. ITP + Uridine <=> IDP + UMP (R00970). Catalysed by uridine kinase: EQG53_11235.
- UMP <=> Uridine. dGTP + Uridine <=> dGDP + UMP (R01880). Catalysed by uridine kinase: EQG53_11235.
- UMP <=> Uridine. dTTP + Uridine <=> dTDP + UMP (R02097). Catalysed by uridine kinase: EQG53_11235.
- UMP <=> Uridine. dCTP + Uridine <=> dCDP + UMP (R02327). Catalysed by uridine kinase: EQG53_11235.
- UMP <=> Uridine. dUTP + Uridine <=> dUDP + UMP (R02332). Catalysed by uridine kinase: EQG53_11235.
- Riboflavin <=> FMN. FMN + H2O <=> Riboflavin + Orthophosphate (R00548, EC 3.1.3.2). Catalysed by acid phosphatase (class A): EQG53_06180, EQG53_15555.
- Thiamin diphosphate <=> Thiamin triphosphate. Thiamin diphosphate + ADP <=> Thiamin triphosphate + AMP (R11319, EC 2.7.4.3). Catalysed by adenylate kinase: EQG53_09175.
- Inositol 1-phosphate <=> myo-Inositol. Inositol 1-phosphate + H2O <=> myo-Inositol + Orthophosphate (R01185, EC 3.1.3.25). Catalysed by myo-inositol-1(or 4)-monophosphatase: EQG53_15840, EQG53_16265.
- Triacylated phosphatidyl-myo-inositol dimannoside <=> Triacylated phosphatidyl-myo-inositol trimannoside. GDP-D-mannose + Triacylated phosphatidyl-myo-inositol dimannoside <=> GDP + Triacylated phosphatidyl-myo-inositol trimannoside (R11994, EC 2.4.1.-). Catalysed by alpha-1,6-mannosyltransferase: EQG53_10205.
- Menaquinone <=> Menaquinol. Menaquinone + H+ + NADH <=> Menaquinol + NAD+ (R02964, EC 1.6.5.2). Catalysed by NAD(P)H dehydrogenase (quinone): EQG53_06965.
- 2-Polyprenyl-6-methoxyphenol <=> 2-Polyprenyl-6-methoxy-1,4-benzoquinone. 2-Polyprenyl-6-methoxyphenol + Oxygen <=> 2-Polyprenyl-6-methoxy-1,4-benzoquinone + H2O (R08773, EC 1.14.13.-). Catalysed by 2-octaprenyl-6-methoxyphenol hydroxylase: EQG53_04145.
- 2-Polyprenyl-6-methoxy-1,4-benzoquinone <=> 2-Polyprenyl-3-methyl-6-methoxy-1,4-benzoquinone. 2-Polyprenyl-6-methoxy-1,4-benzoquinone + S-Adenosyl-L-methionine <=> 2-Polyprenyl-3-methyl-6-methoxy-1,4-benzoquinone + S-Adenosyl-L-homocysteine (R08774). Catalysed by demethylmenaquinone methyltransferase / 2-methoxy-6-polyprenyl-1,4-benzoquinol methylase: EQG53_01875.
- 2-Polyprenyl-3-methyl-6-methoxy-1,4-benzoquinone <=> 2-Polyprenyl-3-methyl-5-hydroxy-6-methoxy-1,4-benzoquinone. 2-Polyprenyl-3-methyl-6-methoxy-1,4-benzoquinone + Reduced acceptor + Oxygen <=> 2-Polyprenyl-3-methyl-5-hydroxy-6-methoxy-1,4-benzoquinone + Acceptor + H2O (R08775, EC 1.14.13.-). Catalysed by 3-demethoxyubiquinol 3-hydroxylase: EQG53_05905.
- Links Ubiquinol and Ubiquinone. 2 Ubiquinol + Oxygen + 4 H+ <=> 2 Ubiquinone + 2 H2O + 4 H+ (R11325, EC 7.1.1.7). Catalysed by cytochrome bd ubiquinol oxidase subunit I: EQG53_01085, EQG53_14865; cytochrome bd ubiquinol oxidase subunit II: cydB (EQG53_01080), cydB (EQG53_14860).
- Links Ubiquinol and Ubiquinone. 2 Ubiquinol + Oxygen + 8 H+ <=> 2 Ubiquinone + 2 H2O + 8 H+ (R11335, EC 7.1.1.3). Catalysed by cytochrome o ubiquinol oxidase subunit II: cyoA (EQG53_15670); cytochrome o ubiquinol oxidase subunit I: cyoB (EQG53_15665).
- meso-2,6-Diaminoheptanedioate <=> UDP-N-acetylmuramoyl-L-alanyl-gamma-D-glutamyl-meso-2,6-diaminopimelate. ATP + UDP-N-acetylmuramoyl-L-alanyl-D-glutamate + meso-2,6-Diaminoheptanedioate <=> ADP + Orthophosphate + UDP-N-acetylmuramoyl-L-alanyl-gamma-D-glutamyl-meso-2,6-diaminopimelate (R02788, EC 6.3.2.13). Catalysed by UDP-N-acetylmuramoyl-L-alanyl-D-glutamate--2,6-diaminopimelate ligase: EQG53_16670.
- UDP-N-acetylmuramoyl-L-alanyl-gamma-D-glutamyl-meso-2,6-diaminopimelate <=> UDP-N-acetylmuramoyl-L-alanyl-D-glutamyl-6-carboxy-L-lysyl-D-alanyl-D-alanine. ATP + UDP-N-acetylmuramoyl-L-alanyl-gamma-D-glutamyl-meso-2,6-diaminopimelate + D-Alanyl-D-alanine <=> ADP + Orthophosphate + UDP-N-acetylmuramoyl-L-alanyl-D-glutamyl-6-carboxy-L-lysyl-D-alanyl-D-alanine (R04617, EC 6.3.2.10). Catalysed by UDP-N-acetylmuramoyl-tripeptide--D-alanyl-D-alanine ligase: murF (EQG53_16665).
- UDP-N-acetylmuramoyl-L-alanyl-D-glutamyl-6-carboxy-L-lysyl-D-alanyl-D-alanine <=> Undecaprenyl-diphospho-N-acetylmuramoyl-L-alanyl-D-glutamyl-meso-2,6-diaminopimeloyl-D-alanyl-D-alanine. UDP-N-acetylmuramoyl-L-alanyl-D-glutamyl-6-carboxy-L-lysyl-D-alanyl-D-alanine + di-trans,poly-cis-Undecaprenyl phosphate <=> UMP + Undecaprenyl-diphospho-N-acetylmuramoyl-L-alanyl-D-glutamyl-meso-2,6-diaminopimeloyl-D-alanyl-D-alanine (R05630, EC 2.7.8.13). Catalysed by phospho-N-acetylmuramoyl-pentapeptide-transferase: EQG53_16660.
- Undecaprenyl-diphospho-N-acetylmuramoyl-L-alanyl-D-glutamyl-meso-2,6-diaminopimeloyl-D-alanyl-D-alanine <=> Undecaprenyl-diphospho-N-acetylmuramoyl-(N-acetylglucosamine)-L-alanyl-D-glutamyl-meso-2,6-diaminopimeloyl-D-alanyl-D-alanine. Undecaprenyl-diphospho-N-acetylmuramoyl-L-alanyl-D-glutamyl-meso-2,6-diaminopimeloyl-D-alanyl-D-alanine + UDP-N-acetyl-alpha-D-glucosamine <=> Undecaprenyl-diphospho-N-acetylmuramoyl-(N-acetylglucosamine)-L-alanyl-D-glutamyl-meso-2,6-diaminopimeloyl-D-alanyl-D-alanine + UDP (R05032, EC 2.4.1.227). Catalysed by UDP-N-acetylglucosamine--N-acetylmuramyl-(pentapeptide) pyrophosphoryl-undecaprenol N-acetylglucosamine transferase: murG (EQG53_16645).
- UDP-glucose <=> D-Glucose 1-phosphate. UDP-glucose + H2O <=> UMP + D-Glucose 1-phosphate (R00287, EC 3.6.1.9). Catalysed by nucleoside triphosphate diphosphatase: EQG53_11645.
- UDP-glucose <=> alpha,alpha'-Trehalose 6-phosphate. UDP-glucose + alpha-D-Glucose 6-phosphate <=> UDP + alpha,alpha'-Trehalose 6-phosphate (R02737, EC 2.4.1.15). Catalysed by trehalose 6-phosphate synthase: EQG53_06140.
- alpha,alpha'-Trehalose 6-phosphate <=> alpha,alpha-Trehalose. alpha,alpha'-Trehalose 6-phosphate + H2O <=> alpha,alpha-Trehalose + Orthophosphate (R02778, EC 3.1.3.12). Catalysed by trehalose 6-phosphate phosphatase: otsB (EQG53_06130).
- D-Glucuronolactone <=> D-Glucarate. D-Glucuronolactone + NAD+ + 2 H2O <=> D-Glucarate + NADH + H+ (R02957, EC 1.2.1.3). Catalysed by aldehyde dehydrogenase (NAD+): EQG53_01340, EQG53_15510.
- 2,5-Dioxopentanoate <=> 2-Oxoglutarate. 2,5-Dioxopentanoate + NAD+ + H2O <=> 2-Oxoglutarate + NADH + H+ (R11768, EC 1.2.1.-). Catalysed by alpha-ketoglutaric semialdehyde dehydrogenase: EQG53_10120.
- O-Succinyl-L-homoserine <=> 2-Oxobutanoate. O-Succinyl-L-homoserine + H2O <=> 2-Oxobutanoate + Succinate + Ammonia (R00999, EC 2.5.1.48). Catalysed by cystathionine gamma-synthase: metB.
- O-Succinyl-L-homoserine <=> L-Homocysteine. O-Succinyl-L-homoserine + Hydrogen sulfide <=> L-Homocysteine + Succinate (R01288, EC 2.5.1.48). Catalysed by cystathionine gamma-synthase: metB.
- Indole-3-acetaldehyde <=> Indole-3-acetate. Indole-3-acetaldehyde + NAD+ + H2O <=> Indole-3-acetate + NADH + H+ (R02678, EC 1.2.1.3). Catalysed by aldehyde dehydrogenase (NAD+): EQG53_01340, EQG53_15510.
- Formylanthranilate <=> Anthranilate. Formylanthranilate + H2O <=> Formate + Anthranilate (R00988, EC 3.5.1.9). Catalysed by arylformamidase: EQG53_00795.
- 3-Hydroxyanthranilate <=> Cinnavalininate. 2 3-Hydroxyanthranilate + 4 Oxygen <=> Cinnavalininate + 2 Superoxide + 2 Hydrogen peroxide + 2 H+ (R02670, EC 1.11.1.6). Catalysed by catalase: EQG53_05075.
- Nicotinate D-ribonucleotide <=> Nicotinate. Nicotinate D-ribonucleotide + Diphosphate + ADP + Orthophosphate <=> Nicotinate + 5-Phospho-alpha-D-ribose 1-diphosphate + ATP + H2O + H+ (R01724, EC 6.3.4.21). Catalysed by nicotinate phosphoribosyltransferase: EQG53_07610.
- Nicotinate <=> Nicotinamide. Nicotinamide + H2O <=> Nicotinate + Ammonia (R01268, EC 3.5.1.19). Catalysed by nicotinamidase/pyrazinamidase: EQG53_07150.
- Nicotinate D-ribonucleotide <=> Deamino-NAD+. Deamino-NAD+ + H2O <=> AMP + Nicotinate D-ribonucleotide (R03004, EC 3.6.1.22, 3.6.1.9). Catalysed by NAD+ diphosphatase: EQG53_01795; nucleoside triphosphate diphosphatase: EQG53_11645.
- Nicotinate D-ribonucleotide <=> Nicotinate D-ribonucleoside. Nicotinate D-ribonucleotide + H2O <=> Nicotinate D-ribonucleoside + Orthophosphate (R03346, EC 3.1.3.5). Catalysed by 5'/3'-nucleotidase: surE.
- NAD+ <=> NADP+. ATP + NAD+ <=> ADP + NADP+ (R00104, EC 2.7.1.23). Catalysed by NAD+ kinase: EQG53_09340.
- NAD+ <=> Nicotinamide. NAD+ + Histone N6-acetyl-L-lysine + H2O <=> Nicotinamide + Histone-L-lysine + O-Acetyl-ADP-ribose + H+ (R10633, EC 2.3.1.286). Catalysed by NAD-dependent protein deacetylase/lipoamidase: EQG53_00220.
- NAD+ <=> Nicotinamide. NAD+ + Protein N6-acetyl-L-lysine + H2O <=> Nicotinamide + Protein lysine + O-Acetyl-ADP-ribose + H+ (R10634, EC 2.3.1.286). Catalysed by NAD-dependent protein deacetylase/lipoamidase: EQG53_00220.
- NAD+ <=> NADP+. NADPH + NAD+ + H+ <=> NADP+ + NADH + H+ (R13176, EC 7.1.1.1). Catalysed by proton-translocating NAD(P)+ transhydrogenase subunit alpha: EQG53_16130, EQG53_16135; proton-translocating NAD(P)+ transhydrogenase subunit beta: EQG53_16110.
- dGDP <=> dGTP. dGTP + Pyruvate <=> dGDP + Phosphoenolpyruvate (R01858, EC 2.7.1.40). Catalysed by pyruvate kinase: pyk.
- dGDP <=> dGMP. ATP + dGMP <=> ADP + dGDP (R02090, EC 2.7.4.8). Catalysed by guanylate kinase: EQG53_14565.
- dCDP <=> dCMP. ATP + dCMP <=> ADP + dCDP (R01665, EC 2.7.4.25). Catalysed by CMP/dCMP kinase: EQG53_17450.
- 4-Methyl-2-oxopentanoate <=> L-Leucine. L-Leucine + H2O + NAD+ <=> 4-Methyl-2-oxopentanoate + Ammonia + NADH + H+ (R01088, EC 1.4.1.9). Catalysed by leucine dehydrogenase: EQG53_08000.
- Links Enzyme N6-(lipoyl)lysine + 4-Methyl-2-oxopentanoate and [Dihydrolipoyllysine-residue (2-methylpropanoyl)transferase] S-(3-methylbutanoyl)dihydrolipoyllysine. 4-Methyl-2-oxopentanoate + Enzyme N6-(lipoyl)lysine <=> [Dihydrolipoyllysine-residue (2-methylpropanoyl)transferase] S-(3-methylbutanoyl)dihydrolipoyllysine + CO2 (R01702, EC 1.2.4.4). Catalysed by 2-oxoisovalerate dehydrogenase E1 component subunit alpha: EQG53_01690; 2-oxoisovalerate dehydrogenase E1 component subunit beta: EQG53_01695.
- (Alginate)n <=> Oligouronide with 4-deoxy-alpha-L-erythro-hex-4-enopyranuronosyl group (R03706, EC 4.2.2.3). Catalysed by poly(beta-D-mannuronate) lyase: EQG53_08450.
- L-Alanine <=> Pyruvate. L-Alanine + NAD+ + H2O <=> Pyruvate + Ammonia + NADH + H+ (R00396, EC 1.4.1.1). Catalysed by alanine dehydrogenase: ald (EQG53_05175).
- L-Alanine <=> D-Alanine (R00401, EC 5.1.1.1). Catalysed by alanine racemase: alr (EQG53_01405), alr (EQG53_14645).
- D-Arginine <=> 5-Guanidino-2-oxopentanoate. D-Arginine + 2-Oxo acid <=> 5-Guanidino-2-oxopentanoate + D-Amino acid (R02924, EC 2.6.1.21). Catalysed by D-alanine transaminase: EQG53_11620.
- Indole <=> L-Tryptophan. L-Serine + Indole <=> L-Tryptophan + H2O (R00674, EC 4.2.1.20). Catalysed by tryptophan synthase alpha chain: EQG53_03050; tryptophan synthase beta chain: trpB.
- Pyridoxal phosphate <=> Pyridoxamine phosphate. Pyridoxamine phosphate + H2O + Oxygen <=> Pyridoxal phosphate + Ammonia + Hydrogen peroxide (R00277, EC 1.4.3.5). Catalysed by pyridoxamine 5'-phosphate oxidase: pdxH.
- Pyridoxamine phosphate <=> Pyridoxamine. ATP + Pyridoxamine <=> ADP + Pyridoxamine phosphate (R02493, EC 2.7.1.35). Catalysed by pyridoxine kinase: EQG53_01420.
- D-Glucono-1,5-lactone <=> D-Glucose. D-Glucose + Ubiquinone <=> D-Glucono-1,5-lactone + Ubiquinol (R06620, EC 1.1.5.2). Catalysed by quinoprotein glucose dehydrogenase: EQG53_04830.
- O-Phospho-L-serine <=> L-Cysteine. O-Phospho-L-serine + Hydrogen sulfide <=> L-Cysteine + Orthophosphate (R07274, EC 2.5.1.47). Catalysed by cysteine synthase: cysK, EQG53_11740.
- Thymine <=> Thymidine. Thymidine + Orthophosphate <=> Thymine + 2-Deoxy-D-ribose 1-phosphate (R01570, EC 2.4.2.4). Catalysed by thymidine phosphorylase: EQG53_12120.
- dTTP <=> dTMP. dTTP + H2O <=> dTMP + Diphosphate (R11323, EC 3.6.1.9, 3.6.1.-). Catalysed by nucleoside triphosphate diphosphatase: EQG53_11645; nucleoside triphosphate pyrophosphatase: maf.
- Thymidine <=> dTMP. dTMP + H2O <=> Thymidine + Orthophosphate (R01569, EC 3.1.3.5, 3.1.3.89). Catalysed by 5'/3'-nucleotidase: surE; 5'-nucleotidase: EQG53_08745.
- 3-Hydroxypimeloyl-CoA <=> 3-Oxopimeloyl-CoA. 3-Hydroxypimeloyl-CoA + NAD+ <=> 3-Oxopimeloyl-CoA + NADH + H+ (R05305, EC 1.1.1.35). Catalysed by 3-hydroxyacyl-CoA dehydrogenase / enoyl-CoA hydratase / 3-hydroxybutyryl-CoA epimerase: EQG53_02795.
- Biotin <=> Biotinyl-5'-AMP. ATP + Biotin <=> Diphosphate + Biotinyl-5'-AMP (R01074, EC 6.3.4.15). Catalysed by BirA family transcriptional regulator, biotin operon repressor / biotin---[acetyl-CoA-carboxylase] ligase: EQG53_10305.
- Biotinyl-5'-AMP <=> Holo-[carboxylase]. Biotinyl-5'-AMP + Apo-[carboxylase] <=> AMP + Holo-[carboxylase] (R05145, EC 6.3.4.15). Catalysed by BirA family transcriptional regulator, biotin operon repressor / biotin---[acetyl-CoA-carboxylase] ligase: EQG53_10305.
- HCO3- <=> CO2. HCO3- + H+ <=> CO2 + H2O (R10092, EC 4.2.1.1). Catalysed by carbonic anhydrase: EQG53_00605.
- Tetrahydrobiopterin <=> 4a-Hydroxytetrahydrobiopterin. L-Phenylalanine + Tetrahydrobiopterin + Oxygen <=> L-Tyrosine + 4a-Hydroxytetrahydrobiopterin (R07211, EC 1.14.16.1). Catalysed by phenylalanine-4-hydroxylase: EQG53_14770.
- 4a-Hydroxytetrahydrobiopterin <=> Dihydrobiopterin. 4a-Hydroxytetrahydrobiopterin <=> Dihydrobiopterin + H2O (R04734, EC 4.2.1.96). Catalysed by 4a-hydroxytetrahydrobiopterin dehydratase: EQG53_01880.
- Tetrahydrobiopterin <=> 7,8-Dihydrobiopterin. Tetrahydrobiopterin + NADP+ <=> 7,8-Dihydrobiopterin + NADPH + H+ (R11765, EC 1.5.1.3). Catalysed by dihydrofolate reductase: EQG53_12820.
- Reduced FMN <=> Prenylated FMNH2. Dimethylallyl phosphate + Reduced FMN <=> Prenylated FMNH2 + Orthophosphate (R11225, EC 2.5.1.129). Catalysed by flavin prenyltransferase: EQG53_15895.
- S-(Hydroxymethyl)glutathione <=> S-Formylglutathione. S-(Hydroxymethyl)glutathione + NAD+ <=> S-Formylglutathione + NADH + H+ (R06983, EC 1.1.1.284). Catalysed by S-(hydroxymethyl)glutathione dehydrogenase / alcohol dehydrogenase: EQG53_00205.
- S-Formylglutathione <=> Formate. S-Formylglutathione + H2O <=> Formate + Glutathione (R00527, EC 3.1.2.12). Catalysed by S-formylglutathione hydrolase: fghA (EQG53_00185).
- Trimethylamine <=> Trimethylamine N-oxide. Trimethylamine + NADPH + H+ + Oxygen <=> Trimethylamine N-oxide + NADP+ + H2O (R05623, EC 1.14.13.148). Catalysed by trimethylamine monooxygenase: EQG53_06870.
- Propanoate <=> Propanoyl-CoA. ATP + Propanoate + CoA <=> AMP + Diphosphate + Propanoyl-CoA (R00925, EC 6.2.1.1). Catalysed by acetyl-CoA synthetase: acs.
- Propanoate <=> Propanoyl phosphate. ATP + Propanoate <=> ADP + Propanoyl phosphate (R01353, EC 2.7.2.1). Catalysed by acetate kinase: EQG53_12055.
- myo-Inositol 4-phosphate <=> myo-Inositol. myo-Inositol 4-phosphate + H2O <=> myo-Inositol + Orthophosphate (R01186, EC 3.1.3.25). Catalysed by myo-inositol-1(or 4)-monophosphatase: EQG53_15840, EQG53_16265.
- Agmatine <=> N-Carbamoylputrescine. Agmatine + H2O <=> N-Carbamoylputrescine + Ammonia (R01416, EC 3.5.3.12). Catalysed by agmatine deiminase: EQG53_06160.
- N-Carbamoylputrescine <=> Putrescine. N-Carbamoylputrescine + H2O <=> Putrescine + CO2 + Ammonia (R01152, EC 3.5.1.53). Catalysed by N-carbamoylputrescine amidase: aguB (EQG53_06165).
- 4-Aminobutyraldehyde <=> 4-Aminobutanoate. 4-Aminobutyraldehyde + NADP+ + H2O <=> 4-Aminobutanoate + NADPH + H+ (R01986, EC 1.2.1.3). Catalysed by aldehyde dehydrogenase (NAD+): EQG53_01340, EQG53_15510.
